Cysteine Metabolism in an organism or community that the file does not name
Subsystem of NP_bin_8_pep (JianfengLiu1/Biohydrogen_GEMs_iMeta), a genome-scale metabolic model of an organism or community that the file does not name. It holds 4 reactions and 7 genes.
The model file names no subsystems; reactions are grouped by the subsystem or pathway that their identifiers have in BiGG, VMH, KEGG or MetaCyc, so a group may be only a fragment of its pathway.

1. Alanyl aminopeptidase (cys-gly) (AMPTASECG), EC 3.4.11.1, 3.4.11.2, 3.4.11.23, 3.4.13.-, 3.4.13.18
   Cys Gly + H2O → L-Cysteine + Glycine  (cytosol)
   Genes: NP_bin_8_GM000145 or NP_bin_8_GM000770 or NP_bin_8_GM001088

2. Cysteine Desulfhydrase (CYSDS), EC 4.4.1.1, 4.4.1.28, 4.4.1.8
   L-Cysteine + H2O → Hydrogen sulfide + Ammonium + Pyruvate  (cytosol)
   Genes: NP_bin_8_GM000580 or NP_bin_8_GM000748 or NP_bin_8_GM001064

3. Cysteine synthase (CYSS), EC 2.5.1.47, 2.5.1.65
   O-Acetyl-L-serine + Hydrogen sulfide → Acetate + L-Cysteine + H+  (cytosol)
   Genes: NP_bin_8_GM001474

4. Serine O-acetyltransferase (SERAT), EC 2.3.1.30
   Acetyl-CoA + L-Serine ⇌ O-Acetyl-L-serine + CoA  (cytosol)